One subsystem of Path2Models BMID000000142363, a genome-scale metabolic model of Shewanella baltica OS117: 39 reactions and 53 genes.
The model assigns no subsystems; reactions are grouped by the KEGG pathway of their KEGG reaction, so a group may be only a fragment of its pathway. Arrows are two-way because the pipeline did not curate directions.

1. Acetyl-CoA:acetyl-CoA C-acetyltransferase, EC 2.3.1.16, 2.3.1.9
   CoA + acetoacetyl-CoA(4-) <-> 2 acetyl-CoA(4-)  (intracellular)
   Genes: Sbal117_1605

2. acetyl-CoA:enzyme N6-(dihydrolipoyl)lysine S-acetyltransferase, EC 2.3.1.12
   dihydrolipoylprotein + acetyl-CoA(4-) <-> CoA + [Dihydrolipoyllysine-residue acetyltransferase] S-acetyldihydrolipoyllysine  (intracellular)
   Genes: Sbal117_4071 or Sbal117_4070 or Sbal117_4072

3. R03270, EC 1.2.4.1
   H(+) + [Dihydrolipoyllysine-residue acetyltransferase] S-acetyldihydrolipoyllysine + Thiamine diphosphate <-> 2-Hydroxyethyl-ThPP + Enzyme N6-(lipoyl)lysine  (intracellular)
   Genes: Sbal117_4072 or Sbal117_4070 or Sbal117_4071

4. pyruvate:thiamin diphosphate acetaldehydetransferase (decarboxylating), EC 1.2.4.1, 2.2.1.6, 4.1.1.1
   H(+) + H(+) + pyruvate + Thiamine diphosphate <-> CO(2) + 2-Hydroxyethyl-ThPP  (intracellular)
   Genes: Sbal117_4072 or Sbal117_2518 or Sbal117_2519 or Sbal117_4188 or Sbal117_4189 or Sbal117_4070 or Sbal117_4071

5. ATP:oxaloacetate carboxy-lyase (transphosphorylating;phosphoenolpyruvate-forming), EC 4.1.1.49
   CO(2) + ADP + phosphoenolpyruvate <-> ATP + oxaloacetate  (intracellular)
   Genes: Sbal117_4379 or Sbal117_4281

6. (S)-malate:NAD+ oxidoreductase, EC 1.1.1.299, 1.1.1.37, 1.1.1.38
   H(+) + NADH(2-) + oxaloacetate <-> NAD(+) + (S)-malate  (intracellular)
   Genes: Sbal117_0746

7. (S)-malate hydro-lyase (fumarate-forming), EC 4.2.1.2
   H2O + fumarate(2-) <-> (S)-malate  (intracellular)
   Genes: Sbal117_2037 or Sbal117_3958

8. (S)-malate:NAD+ oxidoreductase (decarboxylating), EC 1.1.1.38, 1.1.1.39, 1.1.1.40, 4.1.1.3
   NAD(+) + (S)-malate <-> NADH(2-) + CO(2) + pyruvate  (intracellular)
   Genes: Sbal117_0815 or Sbal117_3999

9. phosphate:oxaloacetate carboxy-lyase (adding phosphate;phosphoenolpyruvate-forming), EC 4.1.1.31
   H(+) + oxaloacetate + phosphate <-> CO(2) + H2O + phosphoenolpyruvate  (intracellular)
   Genes: Sbal117_4281 or Sbal117_4379

10. oxaloacetate carboxy-lyase (pyruvate-forming), EC 1.1.1.38, 1.1.1.40, 4.1.1.-, 4.1.1.3
   H(+) + oxaloacetate <-> CO(2) + pyruvate  (intracellular)
   Genes: Sbal117_1127 or Sbal117_1128 or Sbal117_1129

11. (S)-Malate:NADP+ oxidoreductase(oxaloacetate-decarboxylating), EC 1.1.1.38, 1.1.1.39, 1.1.1.40, 4.1.1.3
   CO(2) + pyruvate + NADPH <-> NADP(+) + (S)-malate  (intracellular)
   Genes: Sbal117_3999

12. acetyl-CoA:glyoxylate C-acetyltransferase (thioester-hydrolysing, carboxymethyl-forming), EC 2.3.3.9, 4.1.3.2
   H2O + acetyl-CoA(4-) + glyoxylate <-> H(+) + CoA + (S)-malate  (intracellular)
   Genes: Sbal117_0104 or Sbal117_1420

13. (S)-malate:NADP+ oxidoreductase, EC 1.1.1.299, 1.1.1.82
   H(+) + oxaloacetate + NADPH <-> NADP(+) + (S)-malate  (intracellular)
   Genes: Sbal117_0746

14. Acetaldehyde:NADP+ oxidoreductase, EC 1.2.1.3, 1.2.1.4, 1.2.1.5
   H2O + NADP(+) + acetaldehyde <-> 2 H(+) + acetate + NADPH  (intracellular)
   Genes: Sbal117_0350

15. Acetaldehyde:NAD+ oxidoreductase, EC 1.17.1.4, 1.2.1.18, 1.2.1.19, 1.2.1.21, 1.2.1.22, 1.2.1.24, 1.2.1.28, 1.2.1.3, 1.2.1.31, 1.2.1.32, 1.2.1.36, 1.2.1.39, 1.2.1.41, 1.2.1.46, 1.2.1.47, 1.2.1.48, 1.2.1.5, 1.2.1.69, 1.2.1.8, 1.5.1.12
   H2O + acetaldehyde + NAD(+) <-> 2 H(+) + NADH(2-) + acetate  (intracellular)
   Genes: Sbal117_0350

16. ATP:acetate phosphotransferase, EC 2.7.2.1, 2.7.2.15
   acetyl phosphate(2-) + ADP <-> acetate + ATP  (intracellular)
   Genes: Sbal117_2806

17. pyruvate:ubiquinone oxidoreductase, EC 1.2.5.1
   H2O + pyruvate + Ubiquinone <-> CO(2) + acetate + Ubiquinol  (intracellular)
   Genes: Sbal117_2420

18. ATP:acetate adenylyltransferase, EC 6.2.1.1
   H(+) + acetate + ATP <-> diphosphate(3-) + acetyl AMP  (intracellular)
   Genes: Sbal117_1869

19. acetyl adenylate:CoA acetyltransferase, EC 6.2.1.1
   H(+) + AMP + acetyl-CoA(4-) <-> CoA + acetyl AMP  (intracellular)
   Genes: Sbal117_1869

20. diphosphate:acetate phosphotransferase, EC 2.7.2.12
   acetyl phosphate(2-) + phosphate <-> diphosphate(3-) + acetate  (intracellular)
   Genes: Sbal117_2806

21. Acetyl phosphate phosphohydrolase, EC 3.6.1.7
   H2O + acetyl phosphate(2-) <-> H(+) + acetate + phosphate  (intracellular)
   Genes: Sbal117_2542

22. Acetate:CoA ligase (ADP-forming), EC 6.2.1.13
   CoA + acetate + ATP <-> acetyl-CoA(4-) + ADP + phosphate  (intracellular)
   Genes: Sbal117_1869

23. acetyl-CoA:3-methyl-2-oxobutanoate C-acetyltransferase (thioester-hydrolysing, carboxymethyl-forming), EC 2.3.3.13, 4.1.3.12
   H2O + acetyl-CoA(4-) + 3-methyl-2-oxobutanoate <-> H(+) + CoA + (2S)-2-isopropylmalate(2-)  (intracellular)
   Genes: Sbal117_0489

24. acetaldehyde:NAD+ oxidoreductase (CoA-acetylating), EC 1.2.1.10
   H(+) + NADH(2-) + acetyl-CoA(4-) <-> CoA + acetaldehyde + NAD(+)  (intracellular)
   Genes: Sbal117_2041

25. enzyme N6-(dihydrolipoyl)lysine:NAD+ oxidoreductase, EC 1.8.1.4
   H(+) + NADH(2-) + Enzyme N6-(lipoyl)lysine <-> dihydrolipoylprotein + NAD(+)  (intracellular)
   Genes: Sbal117_4070 or Sbal117_2651 or Sbal117_2652 or Sbal117_2343 or Sbal117_2344 or Sbal117_2345 or Sbal117_4071 or Sbal117_4072

26. (R)-Lactate:NAD+ oxidoreductase, EC 1.1.1.28
   H(+) + NADH(2-) + pyruvate <-> (R)-lactate + NAD(+)  (intracellular)
   Genes: Sbal117_0954

27. (R)-S-Lactoylglutathione hydrolase, EC 3.1.2.6
   H(+) + (R)-lactate + glutathione <-> (R)-S-lactoylglutathionate(1-) + H2O  (intracellular)
   Genes: Sbal117_2113

28. (R)-S-Lactoylglutathione methylglyoxal-lyase (isomerizing), EC 4.4.1.5
   methylglyoxal + glutathione <-> (R)-S-lactoylglutathionate(1-)  (intracellular)
   Genes: Sbal117_2393

29. acetyl-CoA:phosphate acetyltransferase, EC 2.3.1.8
   CoA + acetyl phosphate(2-) <-> acetyl-CoA(4-) + phosphate  (intracellular)
   Genes: Sbal117_2807

30. Acetyl-CoA:formate C-acetyltransferase, EC 1.97.1.4, 2.3.1.54
   CoA + pyruvate <-> acetyl-CoA(4-) + formate  (intracellular)
   Genes: Sbal117_2803 or Sbal117_4070 or Sbal117_4071 or Sbal117_4072

31. Acetyl-CoA:carbon-dioxide ligase (ADP-forming), EC 6.4.1.2
   H(+) + malonyl-CoA(5-) + ADP + phosphate <-> acetyl-CoA(4-) + ATP + bicarbonate  (intracellular)
   Genes: Sbal117_0572

32. Pyruvate:carbon-dioxide ligase (ADP-forming), EC 6.4.1.1
   pyruvate + ATP + bicarbonate <-> H(+) + oxaloacetate + ADP + phosphate  (intracellular)
   Genes: Sbal117_1127 or Sbal117_1128 or Sbal117_1129

33. GTP:oxaloacetate carboxy-lyase (adding GTP;phosphoenolpyruvate-forming), EC 4.1.1.32
   H(+) + oxaloacetate + GTP <-> CO(2) + GDP(2-) + phosphoenolpyruvate  (intracellular)
   Genes: Sbal117_4281 or Sbal117_4379

34. pyruvate:ferredoxin 2-oxidoreductase (CoA-acetylating), EC 1.2.7.-, 1.2.7.1
   H(+) + CO(2) + reduced ferredoxin + acetyl-CoA(4-) <-> CoA + oxidized ferredoxin + pyruvate  (intracellular)
   Genes: Sbal117_2803 or Sbal117_4070 or Sbal117_4071 or Sbal117_4072

35. ATP:pyruvate 2-O-phosphotransferase, EC 2.7.1.40
   pyruvate + ATP <-> H(+) + ADP + phosphoenolpyruvate  (intracellular)
   Genes: Sbal117_2366 or Sbal117_2522 or Sbal117_2624

36. ATP:pyruvate,water phosphotransferase, EC 2.7.9.2
   H2O + pyruvate + ATP <-> 2 H(+) + AMP + phosphoenolpyruvate + phosphate  (intracellular)
   Genes: Sbal117_2624 or Sbal117_2366

37. NTP:pyruvate O2-phosphotransferase, EC 2.7.1.40
   pyruvate + ribonucleoside triphosphate <-> ribonucleoside diphosphate + phosphoenolpyruvate  (intracellular)
   Genes: Sbal117_2366 or Sbal117_2624

38. ITP:oxaloacetate carboxy-lyase (adding ITP; phosphoenolpyruvate-forming), EC 4.1.1.32, 4.1.1.49
   H(+) + CO(2) + phosphoenolpyruvate + IDP <-> ITP(3-) + oxaloacetate  (intracellular)
   Genes: Sbal117_4281 or Sbal117_4379

39. Succinate:ubiquinone oxidoreductase, EC 1.3.5.1
   succinate(2-) + Ubiquinone <-> Ubiquinol + fumarate(2-)  (intracellular)
   Genes: Sbal117_0955 or Sbal117_2653 or Sbal117_2654 or Sbal117_2655 or Sbal117_2656 or Sbal117_3903 or Sbal117_3904 or Sbal117_3905 or Sbal117_4093 or Sbal117_4094 or Sbal117_4095 or Sbal117_4096

Genes: Sbal117_0350, Sbal117_4072, Sbal117_2518, Sbal117_2519, Sbal117_4188, Sbal117_4189, Sbal117_4070, Sbal117_4071, Sbal117_2366, Sbal117_2522, Sbal117_2624, Sbal117_2651, Sbal117_2652, Sbal117_2343, Sbal117_2344, Sbal117_2345, Sbal117_4379, Sbal117_4281, Sbal117_2037, Sbal117_3958, Sbal117_0746, Sbal117_1605, Sbal117_0489, Sbal117_2041, Sbal117_2807, Sbal117_2806, Sbal117_2393, Sbal117_0954, Sbal117_2113, Sbal117_1127, Sbal117_1128, Sbal117_1129, Sbal117_0815, Sbal117_3999, Sbal117_2803, Sbal117_0104, Sbal117_1420, Sbal117_2420, Sbal117_1869, Sbal117_0572, Sbal117_2542, Sbal117_0955, Sbal117_2653, Sbal117_2654, Sbal117_2655, Sbal117_2656, Sbal117_3903, Sbal117_3904, Sbal117_3905, Sbal117_4093, Sbal117_4094, Sbal117_4095, Sbal117_4096

Subsystem: Pyruvate metabolism